Base excision repair - Pseudoalteromonas sp. APM04
KEGG pathway psad03410
Organism: Pseudoalteromonas sp. APM04 (Prokaryotes > Bacteria > other Gammaproteobacteria > Pseudoalteromonas)
Derived from the reference map by orthology, which does not show that the pathway is active here.
Only part of this genome's gene assignments is listed here.
Class: Genetic Information Processing > Replication and repair

Genes:
  xthA (MTP24_07270): exodeoxyribonuclease III [K01142; EC 3.1.11.2]
  ung (MTP24_13335): uracil-DNA glycosylase [K03648; EC 3.2.2.27]
